One subsystem of 674529.0 (lanl/friendlyNets), a genome-scale metabolic model of Bacteroides faecis: 18 reactions and 6 genes.
The model file names no subsystems; reactions are grouped by the subsystem or pathway that their identifiers have in BiGG, VMH, KEGG or MetaCyc, so a group may be only a fragment of its pathway.

1. ATP:cob(I)yrinic acid-a,c-diamide Cobeta-adenosyltransferase, EC 2.5.1.17
   Cob(I)yrinate diamide + ATP + H+ => Triphosphate + Adenosyl cobyrinate diamide  (cytosol)
   Genes: K6V30_RS02755 or cobO

2. adenosylcobyric acid synthase (glutamine-hydrolysing), EC 6.3.5.10
   4 H2O + 4 ATP + 4 L-Glutamine + Adenosyl cobyrinate diamide => Adenosylcobyric acid + 4 ADP + 4 Phosphate + 4 L-Glutamate + 4 H+  (cytosol)
   Genes: WP_010539322.1

3. L-Glutamate:tRNA(Glu) ligase (AMP-forming), EC 6.1.1.17, 6.1.1.24
   tRNA-Glu + ATP + L-Glutamate => L-Glutamyl-tRNA-Glu + PPi + AMP + H+  (cytosol)
   Genes: gltX

4. hydrogenobyrinic-acid-a,c-diamide:cobalt cobalt-ligase (ADP-forming), EC 6.6.1.2
   Co2+ + Hydrogenobyrinate diamide + H2O + ATP => Cob(II)yrinate diamide + ADP + Phosphate + 2 H+  (cytosol)
   Genes: K6V30_RS19340

5. ATP:cobinamide Cobeta-adenosyltransferase, EC 2.5.1.17
   Cobinamide + ATP + H+ => Adenosyl cobinamide + Triphosphate  (cytosol)
   Genes: K6V30_RS02755 or cobO

6. rxn04413, EC 2.7.1.156
   GTP + Adenosyl cobinamide => GDP + H+ + Adenosyl cobinamide phosphate  (cytosol)

7. Adenosyl cobinamide phosphate guanyltransferase, EC 2.7.7.62
   Adenosyl cobinamide phosphate + GTP => Adenosylcobinamide-GDP + PPi + H+  (cytosol)

8. Adenosylcobalamin 5'-phosphate synthase, EC 2.7.8.26
   alpha-Ribazole + Adenosylcobinamide-GDP => H+ + GMP + Calomide  (cytosol)

9. ATP:cob(I)alamin Co-beta-adenosyltransferase, EC 2.5.1.17
   ATP + Cbl => Calomide + Triphosphate  (cytosol)
   Genes: K6V30_RS02755 or cobO

10. 5-aminolevulinate hydro-lyase (adding 5-aminolevulinate and cyclizing; porphobilinogen-forming), EC 4.2.1.24
   2 5-Aminolevulinate => 2 H2O + H+ + Porphobilinogen  (cytosol)

11. porphobilinogen:(4-[2-carboxyethyl]-3-[carboxymethyl]pyrrol-2-yl)methyltransferase (hydrolysing), EC 2.5.1.61, 4.3.1.8
   4 Porphobilinogen + H2O => 4 NH3 + Hydroxymethylbilane  (cytosol)

12. Hydroxymethylbilane hydro-lyase(cyclizing), EC 4.2.1.75
   Hydroxymethylbilane <=> UroporphyrinogenIII + H2O  (cytosol)
   Genes: K6V30_RS04745

13. S-Adenosyl-L-methionine:uroporphyrin-III C-methyltransferase, EC 2.1.1.107
   2 S-Adenosyl-L-methionine + UroporphyrinogenIII => 2 S-Adenosyl-homocysteine + H+ + Precorrin 2  (cytosol)

14. S-Adenosyl-L-methionine:uroporphyrin-III C-methyltransferase, EC 1.3.1.76
   Precorrin 2 + NAD => Sirohydrochlorin + NADH + 2 H+  (cytosol)

15. S-Adenosyl-L-methionine:uroporphyrin-III C-methyltransferase, EC 4.99.1.4
   Sirohydrochlorin + Fe2+ => 2 H+ + Siroheme  (cytosol)

16. Nicotinate-nucleotide:dimethylbenzimidazole phospho-D-ribosyltransferase, EC 2.4.2.21
   Nicotinate ribonucleotide + Dimethylbenzimidazole => H+ + Niacin + alpha-Ribazole 5'-phosphate  (cytosol)

17. alpha-ribazole 5-phosphate phosphatase, EC 3.1.3.73
   alpha-Ribazole 5'-phosphate + H2O => alpha-Ribazole + Phosphate  (cytosol)

18. 7(1)-hydroxychlorophyll-a:NAD+ oxidoreductase, EC 1.1.1.294
   NAD + 7(1)-Hydroxychlorophyll a => NADH + H+ + Chlorophyll b  (cytosol)

Genes: K6V30_RS04745, K6V30_RS02755, cobO, gltX, WP_010539322.1, K6V30_RS19340

Subsystem: Porphyrin and chlorophyll metabolism